alkane biosynthesis II in an organism or community that the file does not name
Subsystem of R_gnavus (DriesClose/Validation-PaRMMoSaHN), a genome-scale metabolic model of an organism or community that the file does not name. It holds 33 reactions.

1. Butanoate:CoA ligase (AMP-forming) (rxn00873_c0), EC 6.2.1.3
   ATP + CoA + Butyrate -> PPi + H+ + AMP + Butyryl-CoA  (cytosol)

2. Palmitate:CoA ligase (AMP-forming) (rxn00947_c0), EC 6.2.1.3
   ATP + CoA + Palmitate -> PPi + H+ + AMP + Palmitoyl-CoA  (cytosol)

3. FACOAL140(ISO) (rxn05247_c0), EC 6.2.1.3
   ATP + CoA + fa1 -> PPi + AMP + fa1coa  (cytosol)

4. FACOAL150(anteiso) (rxn05248_c0), EC 6.2.1.3
   ATP + CoA + fa4 -> PPi + AMP + fa4coa  (cytosol)

5. FACOAL150(ISO) (rxn05249_c0), EC 6.2.1.3
   ATP + CoA + fa3 -> PPi + AMP + fa3coa  (cytosol)

6. FACOAL160(ISO) (rxn05250_c0), EC 6.2.1.3
   ATP + CoA + fa6 -> PPi + AMP + fa6coa  (cytosol)

7. FACOAL170(anteiso) (rxn05251_c0), EC 6.2.1.3
   ATP + CoA + fa12 -> PPi + AMP + fa12coa  (cytosol)

8. FACOAL170(ISO) (rxn05252_c0), EC 6.2.1.3
   ATP + CoA + fa11 -> PPi + AMP + fa11coa  (cytosol)

9. acyl-coenzyme A ligase (rxn05736_c0), EC 6.2.1.3
   ATP + CoA + Myristic acid -> PPi + H+ + AMP + Myristoyl-CoA  (cytosol)

10. fatty-acid-CoA ligase (decanoate transport via vectoral Co-A coupling) (rxn08448_c0), EC 6.2.1.3
   ATP [cytosol] + CoA [cytosol] + H+ [extracellular space] + Decanoate [extracellular space] -> PPi [cytosol] + 2 H+ [cytosol] + AMP [cytosol] + Decanoyl-CoA [cytosol]

11. fatty-acid-CoA ligase (dodecanoate transport via vectoral Co-A coupling) (rxn08449_c0), EC 6.2.1.3
   ATP [cytosol] + CoA [cytosol] + H+ [extracellular space] + ddca [extracellular space] -> PPi [cytosol] + 2 H+ [cytosol] + AMP [cytosol] + Lauroyl-CoA [cytosol]

12. fatty-acid-CoA ligase (tetradecanoate transport via vectoral Co-A coupling) (rxn08450_c0), EC 6.2.1.3
   ATP [cytosol] + CoA [cytosol] + H+ [extracellular space] + Myristic acid [extracellular space] -> PPi [cytosol] + 2 H+ [cytosol] + AMP [cytosol] + Myristoyl-CoA [cytosol]

13. fatty-acid-CoA ligase (tetradecenoate transport via vectoral Co-A coupling) (rxn08451_c0), EC 6.2.1.3
   ATP [cytosol] + CoA [cytosol] + H+ [extracellular space] + tetradecenoate [extracellular space] -> PPi [cytosol] + H+ [cytosol] + AMP [cytosol] + Tetradecenoyl-CoA [cytosol]

14. fatty-acid-CoA ligase (hexadecanoate transport via vectoral Co-A coupling) (rxn08452_c0), EC 6.2.1.3
   ATP [cytosol] + CoA [cytosol] + H+ [extracellular space] + Palmitate [extracellular space] -> PPi [cytosol] + 2 H+ [cytosol] + AMP [cytosol] + Palmitoyl-CoA [cytosol]

15. fatty-acid-CoA ligase (hexadecenoate transport via vectoral Co-A coupling) (rxn08453_c0), EC 6.2.1.3
   ATP [cytosol] + CoA [cytosol] + H+ [extracellular space] + hexadecenoate [extracellular space] -> PPi [cytosol] + H+ [cytosol] + AMP [cytosol] + Hexadecenoyl-CoA [cytosol]

16. fatty-acid-CoA ligase (octadecanoate transport via vectoral Co-A coupling) (rxn08454_c0), EC 6.2.1.3
   ATP [cytosol] + CoA [cytosol] + H+ [extracellular space] + ocdca [extracellular space] -> PPi [cytosol] + 2 H+ [cytosol] + AMP [cytosol] + strcoa [cytosol]

17. fatty-acid-CoA ligase (octadecenoate transport via vectoral Co-A coupling) (rxn08455_c0), EC 6.2.1.3
   ATP [cytosol] + CoA [cytosol] + H+ [extracellular space] + octadecenoate [extracellular space] -> PPi [cytosol] + H+ [cytosol] + AMP [cytosol] + Octadecenoyl-CoA [cytosol]

18. fatty-acid-CoA ligase (hexanoate transport via vectoral Co-A coupling) (rxn08456_c0), EC 6.2.1.3
   ATP [cytosol] + CoA [cytosol] + H+ [extracellular space] + Hexanoate [extracellular space] -> PPi [cytosol] + 2 H+ [cytosol] + AMP [cytosol] + Hexanoyl-CoA [cytosol]

19. fatty-acid-CoA ligase (octanoate transport via vectoral Co-A coupling) (rxn08457_c0), EC 6.2.1.3
   ATP [cytosol] + CoA [cytosol] + H+ [extracellular space] + octanoate [extracellular space] -> PPi [cytosol] + 2 H+ [cytosol] + AMP [cytosol] + Octanoyl-CoA [cytosol]

20. octanoyl-CoA ligase (rxn09444_c0), EC 6.2.1.3
   ATP + CoA + octanoate -> PPi + H+ + AMP + Octanoyl-CoA  (cytosol)

21. fatty-acid--CoA ligase (octadecynoate) (rxn09447_c0), EC 6.2.1.3
   ATP + CoA + octadecynoate -> PPi + AMP + Octadecynoyl-CoA  (cytosol)

22. acyl-coenzyme A ligase (rxn09449_c0), EC 6.2.1.3
   ATP + CoA + ocdca -> PPi + H+ + AMP + strcoa  (cytosol)

23. acyl-coenzyme A ligase (rxn09452_c0), EC 6.2.1.3
   ATP + CoA + ddca -> PPi + H+ + AMP + Lauroyl-CoA  (cytosol)

24. fatty-acid--CoA ligase (decanoate), peroxisomal (rxn09453_c0), EC 6.2.1.3
   ATP + CoA + Decanoate -> PPi + H+ + AMP + Decanoyl-CoA  (cytosol)

25. fatty-acid--CoA ligase (Iso-C16:1) (rxn10019_c0), EC 6.2.1.3
   ATP + CoA + Fatty acid (Iso-C16:1) <-> PPi + H+ + AMP + Iso-C16:1 CoA  (cytosol)

26. fatty-acid--CoA ligase (anteiso-C17:1) (rxn10020_c0), EC 6.2.1.3
   ATP + CoA + Fatty acid (Anteiso-C17:1) <-> PPi + H+ + AMP + Anteiso-C17:1 CoA  (cytosol)

27. fatty-acid--CoA ligase (Iso-C17:1) (rxn10021_c0), EC 6.2.1.3
   ATP + CoA + Fatty acid (Iso-C17:1) <-> PPi + H+ + AMP + Iso-C17:1 CoA  (cytosol)

28. fatty-acid--CoA ligase (Iso-C14:0) (rxn10404_c0), EC 6.2.1.3
   ATP + CoA + fa1 -> PPi + AMP + Iso-C14:0 CoA  (cytosol)

29. fatty-acid--CoA ligase (anteiso-C15:0) (rxn10405_c0), EC 6.2.1.3
   ATP + CoA + fa4 -> PPi + AMP + Anteiso-C15:0 CoA  (cytosol)

30. fatty-acid--CoA ligase (Iso-C15:0) (rxn10406_c0), EC 6.2.1.3
   ATP + CoA + fa3 -> PPi + AMP + Iso-C15:0 CoA  (cytosol)

31. fatty-acid--CoA ligase (Iso-C16:0) (rxn10407_c0), EC 6.2.1.3
   ATP + CoA + fa6 -> PPi + AMP + Iso-C16:0 CoA  (cytosol)

32. fatty-acid--CoA ligase (Iso-C17:0) (rxn10409_c0), EC 6.2.1.3
   ATP + CoA + fa11 -> PPi + AMP + Iso-C17:0 CoA  (cytosol)

33. acyl coa transferase (c18:1(c9)) (rxn12282_c0), EC 6.2.1.3
   ATP + CoA + Oleate -> PPi + H+ + AMP + cis-octadec-9-enoyl-coa  (cytosol)